Path2Models BMID000000142745: Glyoxylate and dicarboxylate metabolism
Organism: Chlamydia psittaci VS225
4 reactions and 3 genes.
The model assigns no subsystems; reactions are grouped by the KEGG pathway of their KEGG reaction, so a group may be only a fragment of its pathway. Arrows are two-way because the pipeline did not curate directions.

1. (S)-malate:NAD+ oxidoreductase, EC 1.1.1.299, 1.1.1.37, 1.1.1.38
   H(+) + NADH(2-) + oxaloacetate ⇌ NAD(+) + (S)-malate  (intracellular)
   Genes: B600_0839
   KEGG R00342

2. glycine synthase, EC 1.4.4.2, 1.8.1.4, 2.1.2.10
   glycine + (6S)-5,6,7,8-tetrahydrofolate + NAD(+) ⇌ NADH(2-) + CO(2) + NH4(+) + (6R)-5,10-methylenetetrahydrofolate  (intracellular)
   Genes: B600_0418
   KEGG R01221

3. 5,10-Methylenetetrahydrofolate:glycine hydroxymethyltransferase, EC 2.1.2.1
   (6R)-5,10-methylenetetrahydrofolate + H2O + glycine ⇌ L-serine + (6S)-5,6,7,8-tetrahydrofolate  (intracellular)
   Genes: B600_0265
   KEGG R00945

4. L-Serine:glyoxylate aminotransferase, EC 2.6.1.45
   L-serine + glyoxylate ⇌ glycine + 3-hydroxypyruvate  (intracellular)
   Genes: B600_0265
   KEGG R00588

Genes: B600_0839, B600_0265, B600_0418